Biosynthesis of amino acids - Klebsiella pneumoniae 32192
KEGG pathway kpne01230
Organism: Klebsiella pneumoniae 32192 (Prokaryotes > Bacteria > Enterobacteria > Klebsiella)
Derived from the reference map by orthology, which does not show that the pathway is active here.
Class: Pathway map

Valine/isoleucine biosynthesis, pyruvate => valine / 2-oxobutanoate => isoleucine (module M00019, complete in this genome):
Step 1: Pyruvate => (S)-2-Acetolactate. (S)-2-Acetolactate + CO2 <=> 2 Pyruvate (R00226, EC 2.2.1.6). Catalysed by acetolactate synthase I/II/III large subunit: KU54_000165, KU54_004290, KU54_005660, KU54_011140, KU54_022490, KU54_025785; acetolactate synthase I/III small subunit: KU54_000170, ilvH (KU54_022485); acetolactate synthase II small subunit: ilvM (KU54_025790).
Step 2: (S)-2-Acetolactate <=> 3-Hydroxy-3-methyl-2-oxobutanoic acid (R05071, EC 1.1.1.86). Catalysed by ketol-acid reductoisomerase: KU54_025815.
Step 3: 3-Hydroxy-3-methyl-2-oxobutanoic acid => (R)-2,3-Dihydroxy-3-methylbutanoate. (R)-2,3-Dihydroxy-3-methylbutanoate + NADP+ <=> 3-Hydroxy-3-methyl-2-oxobutanoic acid + NADPH + H+ (R04440, EC 1.1.1.86). Catalysed by ketol-acid reductoisomerase: KU54_025815.
  Alternative to steps 2-3: (S)-2-Acetolactate => (R)-2,3-Dihydroxy-3-methylbutanoate. (R)-2,3-Dihydroxy-3-methylbutanoate + NADP+ <=> (S)-2-Acetolactate + NADPH + H+ (R04439, EC 1.1.1.86). Catalysed by ketol-acid reductoisomerase: KU54_025815.
Step 4: (R)-2,3-Dihydroxy-3-methylbutanoate => 3-Methyl-2-oxobutanoic acid. (R)-2,3-Dihydroxy-3-methylbutanoate <=> 3-Methyl-2-oxobutanoic acid + H2O (R04441, EC 4.2.1.9). Catalysed by dihydroxy-acid dehydratase: KU54_025800.
Step 5: 3-Methyl-2-oxobutanoic acid <=> L-Valine. L-Valine + 2-Oxoglutarate <=> 3-Methyl-2-oxobutanoic acid + L-Glutamate (R01214, EC 2.6.1.42). Catalysed by branched-chain amino acid aminotransferase: KU54_025795.
Step 6: New starting compound: 2-Oxobutanoate => (S)-2-Aceto-2-hydroxybutanoate. Pyruvate + 2-Oxobutanoate <=> (S)-2-Aceto-2-hydroxybutanoate + CO2 (R08648, EC 2.2.1.6). Catalysed by acetolactate synthase I/II/III large subunit: KU54_000165, KU54_004290, KU54_005660, KU54_011140, KU54_022490, KU54_025785; acetolactate synthase I/III small subunit: KU54_000170, ilvH; acetolactate synthase II small subunit: ilvM.
Step 7: (S)-2-Aceto-2-hydroxybutanoate <=> (R)-3-Hydroxy-3-methyl-2-oxopentanoate (R05069, EC 1.1.1.86). Catalysed by ketol-acid reductoisomerase: KU54_025815.
Step 8: (R)-3-Hydroxy-3-methyl-2-oxopentanoate => (R)-2,3-Dihydroxy-3-methylpentanoate. (R)-2,3-Dihydroxy-3-methylpentanoate + NADP+ <=> (R)-3-Hydroxy-3-methyl-2-oxopentanoate + NADPH + H+ (R05068, EC 1.1.1.86). Catalysed by ketol-acid reductoisomerase: KU54_025815.
Step 9: (R)-2,3-Dihydroxy-3-methylpentanoate => (S)-3-Methyl-2-oxopentanoic acid. (R)-2,3-Dihydroxy-3-methylpentanoate <=> (S)-3-Methyl-2-oxopentanoic acid + H2O (R05070, EC 4.2.1.9). Catalysed by dihydroxy-acid dehydratase: KU54_025800.
Step 10: (S)-3-Methyl-2-oxopentanoic acid <=> L-Isoleucine. L-Isoleucine + 2-Oxoglutarate <=> (S)-3-Methyl-2-oxopentanoic acid + L-Glutamate (R02199, EC 2.6.1.42). Catalysed by branched-chain amino acid aminotransferase: KU54_025795.

Lysine biosynthesis, succinyl-DAP pathway, aspartate => lysine (module M00016, complete in this genome):
Step 1: L-Aspartate => 4-Phospho-L-aspartate. ATP + L-Aspartate <=> ADP + 4-Phospho-L-aspartate (R00480, EC 2.7.2.4). Catalysed by aspartate kinase: KU54_025355; bifunctional aspartokinase / homoserine dehydrogenase 1: thrA (KU54_022925); bifunctional aspartokinase / homoserine dehydrogenase 2: metL (KU54_026340).
Step 2: 4-Phospho-L-aspartate => L-Aspartate 4-semialdehyde. L-Aspartate 4-semialdehyde + Orthophosphate + NADP+ <=> 4-Phospho-L-aspartate + NADPH + H+ (R02291, EC 1.2.1.11). Catalysed by aspartate-semialdehyde dehydrogenase: KU54_001625, KU54_012655.
Step 3: L-Aspartate 4-semialdehyde => (2S,4S)-4-Hydroxy-2,3,4,5-tetrahydrodipicolinate. L-Aspartate 4-semialdehyde + Pyruvate <=> (2S,4S)-4-Hydroxy-2,3,4,5-tetrahydrodipicolinate + H2O (R10147, EC 4.3.3.7). Catalysed by 4-hydroxy-tetrahydrodipicolinate synthase: KU54_006970, KU54_009260, KU54_013440.
Step 4: (2S,4S)-4-Hydroxy-2,3,4,5-tetrahydrodipicolinate => 2,3,4,5-Tetrahydrodipicolinate. 2,3,4,5-Tetrahydrodipicolinate + NAD+ + H2O <=> (2S,4S)-4-Hydroxy-2,3,4,5-tetrahydrodipicolinate + NADH + H+ (R04198, EC 1.17.1.8). Catalysed by 4-hydroxy-tetrahydrodipicolinate reductase: KU54_022735. Alternatively: 2,3,4,5-Tetrahydrodipicolinate + NADP+ + H2O <=> (2S,4S)-4-Hydroxy-2,3,4,5-tetrahydrodipicolinate + NADPH + H+ (R04199, EC 1.17.1.8). Catalysed by 4-hydroxy-tetrahydrodipicolinate reductase: KU54_022735.
Step 5: 2,3,4,5-Tetrahydrodipicolinate => N-Succinyl-2-L-amino-6-oxoheptanedioate. Succinyl-CoA + 2,3,4,5-Tetrahydrodipicolinate + H2O <=> CoA + N-Succinyl-2-L-amino-6-oxoheptanedioate (R04365, EC 2.3.1.117). Catalysed by 2,3,4,5-tetrahydropyridine-2,6-dicarboxylate N-succinyltransferase: dapD (KU54_021950).
Step 6: N-Succinyl-2-L-amino-6-oxoheptanedioate => N-Succinyl-LL-2,6-diaminoheptanedioate. N-Succinyl-LL-2,6-diaminoheptanedioate + 2-Oxoglutarate <=> N-Succinyl-2-L-amino-6-oxoheptanedioate + L-Glutamate (R04475, EC 2.6.1.17). Catalysed by acetylornithine/N-succinyldiaminopimelate aminotransferase: argD (KU54_001910).
Step 7: N-Succinyl-LL-2,6-diaminoheptanedioate => LL-2,6-Diaminoheptanedioate. N-Succinyl-LL-2,6-diaminoheptanedioate + H2O <=> Succinate + LL-2,6-Diaminoheptanedioate (R02734, EC 3.5.1.18). Catalysed by succinyl-diaminopimelate desuccinylase: KU54_007005, KU54_012860.
Step 8: LL-2,6-Diaminoheptanedioate <=> meso-2,6-Diaminoheptanedioate (R02735, EC 5.1.1.7). Catalysed by diaminopimelate epimerase: dapF (KU54_026000).
Step 9: meso-2,6-Diaminoheptanedioate => L-Lysine. meso-2,6-Diaminoheptanedioate <=> L-Lysine + CO2 (R00451, EC 4.1.1.20). Catalysed by diaminopimelate decarboxylase: KU54_004855.

Methionine biosynthesis, aspartate => homoserine => methionine (module M00017, complete in this genome):
Step 1: L-Aspartate => 4-Phospho-L-aspartate. Reaction R00480 (KU54_025355, thrA, metL), as in step 1 of module M00016.
Step 2: 4-Phospho-L-aspartate => L-Aspartate 4-semialdehyde. Reaction R02291 (KU54_001625, KU54_012655), as in step 2 of module M00016.
Step 3: L-Aspartate 4-semialdehyde => L-Homoserine. L-Homoserine + NAD+ <=> L-Aspartate 4-semialdehyde + NADH + H+ (R01773, EC 1.1.1.3). Catalysed by bifunctional aspartokinase / homoserine dehydrogenase 1: thrA; bifunctional aspartokinase / homoserine dehydrogenase 2: metL. Alternatively: L-Homoserine + NADP+ <=> L-Aspartate 4-semialdehyde + NADPH + H+ (R01775, EC 1.1.1.3). Catalysed by bifunctional aspartokinase / homoserine dehydrogenase 1: thrA; bifunctional aspartokinase / homoserine dehydrogenase 2: metL.
Step 4: L-Homoserine => O-Succinyl-L-homoserine. Succinyl-CoA + L-Homoserine <=> CoA + O-Succinyl-L-homoserine (R01777, EC 2.3.1.46). Catalysed by homoserine O-succinyltransferase/O-acetyltransferase: KU54_025445.
Step 5: O-Succinyl-L-homoserine => L-Cystathionine. O-Succinyl-L-homoserine + L-Cysteine <=> L-Cystathionine + Succinate (R03260, EC 2.5.1.48). Catalysed by cystathionine gamma-synthase: KU54_026345.
Step 6: From the product of step 3: L-Homoserine => O-Phospho-L-homoserine. ATP + L-Homoserine <=> ADP + O-Phospho-L-homoserine (R01771, EC 2.7.1.39). Catalysed by homoserine kinase: KU54_022920.
Step 7: O-Phospho-L-homoserine => L-Cystathionine. Reaction R13363. No gene is listed for this step.
Step 8: L-Cystathionine => L-Homocysteine. L-Cystathionine + H2O <=> L-Homocysteine + Ammonia + Pyruvate (R01286, EC 4.4.1.13). Catalysed by cysteine-S-conjugate beta-lyase: KU54_003640; cysteine-S-conjugate beta-lyase: KU54_014125.
Step 9: L-Homocysteine => L-Methionine. 5-Methyltetrahydrofolate + L-Homocysteine <=> Tetrahydrofolate + L-Methionine (R00946, EC 2.1.1.13). Catalysed by 5-methyltetrahydrofolate--homocysteine methyltransferase: metH (KU54_025420). Alternatively: 5-Methyltetrahydropteroyltri-L-glutamate + L-Homocysteine <=> Tetrahydropteroyltri-L-glutamate + L-Methionine (R04405, EC 2.1.1.14). Catalysed by 5-methyltetrahydropteroyltriglutamate--homocysteine methyltransferase: KU54_010635, KU54_026090.

Histidine biosynthesis, PRPP => histidine (module M00026, complete in this genome):
Step 1: 5-Phospho-alpha-D-ribose 1-diphosphate => 1-(5-Phospho-D-ribosyl)-ATP. 1-(5-Phospho-D-ribosyl)-ATP + Diphosphate <=> ATP + 5-Phospho-alpha-D-ribose 1-diphosphate (R01071, EC 2.4.2.17). Catalysed by ATP phosphoribosyltransferase: hisG (KU54_008735).
Step 2: 1-(5-Phospho-D-ribosyl)-ATP => Phosphoribosyl-AMP. 1-(5-Phospho-D-ribosyl)-ATP + H2O <=> Phosphoribosyl-AMP + Diphosphate (R04035, EC 3.6.1.31). Catalysed by phosphoribosyl-AMP cyclohydrolase / phosphoribosyl-ATP pyrophosphohydrolase: KU54_008700.
Step 3: Phosphoribosyl-AMP => 5-(5-Phospho-D-ribosylaminoformimino)-1-(5-phosphoribosyl)-imidazole-4-carboxamide. Phosphoribosyl-AMP + H2O <=> 5-(5-Phospho-D-ribosylaminoformimino)-1-(5-phosphoribosyl)-imidazole-4-carboxamide (R04037, EC 3.5.4.19). Catalysed by phosphoribosyl-AMP cyclohydrolase / phosphoribosyl-ATP pyrophosphohydrolase: KU54_008700.
Step 4: 5-(5-Phospho-D-ribosylaminoformimino)-1-(5-phosphoribosyl)-imidazole-4-carboxamide <=> N-(5'-Phospho-D-1'-ribulosylformimino)-5-amino-1-(5''-phospho-D-ribosyl)-4-imidazolecarboxamide (R04640, EC 5.3.1.16). Catalysed by phosphoribosylformimino-5-aminoimidazole carboxamide ribotide isomerase: KU54_008710.
Step 5: N-(5'-Phospho-D-1'-ribulosylformimino)-5-amino-1-(5''-phospho-D-ribosyl)-4-imidazolecarboxamide => D-erythro-1-(Imidazol-4-yl)glycerol 3-phosphate. N-(5'-Phospho-D-1'-ribulosylformimino)-5-amino-1-(5''-phospho-D-ribosyl)-4-imidazolecarboxamide + L-Glutamine <=> D-erythro-1-(Imidazol-4-yl)glycerol 3-phosphate + 1-(5'-Phosphoribosyl)-5-amino-4-imidazolecarboxamide + L-Glutamate (R04558, EC 4.3.2.10). Catalysed by imidazole glycerol-phosphate synthase subunit HisF: KU54_008705; imidazole glycerol-phosphate synthase subunit HisH: hisH (KU54_008715).
Step 6: D-erythro-1-(Imidazol-4-yl)glycerol 3-phosphate => 3-(Imidazol-4-yl)-2-oxopropyl phosphate. D-erythro-1-(Imidazol-4-yl)glycerol 3-phosphate <=> 3-(Imidazol-4-yl)-2-oxopropyl phosphate + H2O (R03457, EC 4.2.1.19). Catalysed by imidazoleglycerol-phosphate dehydratase / histidinol-phosphatase: KU54_008720.
Step 7: 3-(Imidazol-4-yl)-2-oxopropyl phosphate => L-Histidinol phosphate. L-Histidinol phosphate + 2-Oxoglutarate <=> 3-(Imidazol-4-yl)-2-oxopropyl phosphate + L-Glutamate (R03243, EC 2.6.1.9). Catalysed by histidinol-phosphate aminotransferase: KU54_008725.
Step 8: L-Histidinol phosphate => L-Histidinol. L-Histidinol phosphate + H2O <=> L-Histidinol + Orthophosphate (R03013, EC 3.1.3.15). Catalysed by imidazoleglycerol-phosphate dehydratase / histidinol-phosphatase: KU54_008720.
Step 9: L-Histidinol => L-Histidinal. L-Histidinol + NAD+ <=> L-Histidinal + NADH + H+ (R03012, EC 1.1.1.23). Catalysed by histidinol dehydrogenase: hisD (KU54_008730).
Step 10: L-Histidinal => L-Histidine. L-Histidinal + H2O + NAD+ <=> L-Histidine + NADH + H+ (R01163, EC 1.1.1.23). Catalysed by histidinol dehydrogenase: hisD.

Shikimate pathway, phosphoenolpyruvate + erythrose-4P => chorismate (module M00022, complete in this genome):
Step 1: Phosphoenolpyruvate + D-Erythrose 4-phosphate => 2-Dehydro-3-deoxy-D-arabino-heptonate 7-phosphate. Phosphoenolpyruvate + D-Erythrose 4-phosphate + H2O <=> 2-Dehydro-3-deoxy-D-arabino-heptonate 7-phosphate + Orthophosphate (R01826, EC 2.5.1.54). Catalysed by 3-deoxy-7-phosphoheptulonate synthase: KU54_006410, KU54_010580, KU54_018445.
Step 2: 2-Dehydro-3-deoxy-D-arabino-heptonate 7-phosphate => 3-Dehydroquinate. 2-Dehydro-3-deoxy-D-arabino-heptonate 7-phosphate <=> 3-Dehydroquinate + Orthophosphate (R03083, EC 4.2.3.4). Catalysed by 3-dehydroquinate synthase: aroB (KU54_001830).
Step 3: 3-Dehydroquinate => 3-Dehydroshikimate. 3-Dehydroquinate <=> 3-Dehydroshikimate + H2O (R03084, EC 4.2.1.10). Catalysed by 3-dehydroquinate dehydratase I: KU54_022540; 3-dehydroquinate dehydratase II: KU54_002435.
Step 4: 3-Dehydroshikimate => Shikimate. Shikimate + NADP+ <=> 3-Dehydroshikimate + NADPH + H+ (R02413, EC 1.1.1.25). Catalysed by shikimate dehydrogenase: KU54_002230, KU54_025410.
Step 5: Shikimate => Shikimate 3-phosphate. ATP + Shikimate <=> ADP + Shikimate 3-phosphate (R02412, EC 2.7.1.71). Catalysed by shikimate kinase: aroK (KU54_001825), KU54_021115.
Step 6: Shikimate 3-phosphate => 5-O-(1-Carboxyvinyl)-3-phosphoshikimate. Phosphoenolpyruvate + Shikimate 3-phosphate <=> Orthophosphate + 5-O-(1-Carboxyvinyl)-3-phosphoshikimate (R03460, EC 2.5.1.19). Catalysed by 3-phosphoshikimate 1-carboxyvinyltransferase: KU54_017305.
Step 7: 5-O-(1-Carboxyvinyl)-3-phosphoshikimate => Chorismate. 5-O-(1-Carboxyvinyl)-3-phosphoshikimate <=> Chorismate + Orthophosphate (R01714, EC 4.2.3.5). Catalysed by chorismate synthase: KU54_007465.

Tryptophan biosynthesis, chorismate => tryptophan (module M00023, complete in this genome):
Step 1: Chorismate => Anthranilate. Chorismate + Ammonia <=> Anthranilate + Pyruvate + H2O (R00985, EC 4.1.3.27). Catalysed by anthranilate synthase component I: KU54_015380; anthranilate synthase/phosphoribosyltransferase: KU54_015385. Alternatively: Chorismate + L-Glutamine <=> Anthranilate + Pyruvate + L-Glutamate (R00986, EC 4.1.3.27). Catalysed by anthranilate synthase component I: KU54_015380; anthranilate synthase/phosphoribosyltransferase: KU54_015385.
Step 2: Anthranilate => N-(5-Phospho-D-ribosyl)anthranilate. N-(5-Phospho-D-ribosyl)anthranilate + Diphosphate <=> Anthranilate + 5-Phospho-alpha-D-ribose 1-diphosphate (R01073, EC 2.4.2.18). Catalysed by anthranilate synthase/phosphoribosyltransferase: KU54_015385.
Step 3: N-(5-Phospho-D-ribosyl)anthranilate <=> 1-(2-Carboxyphenylamino)-1-deoxy-D-ribulose 5-phosphate (R03509, EC 5.3.1.24). Catalysed by indole-3-glycerol phosphate synthase / phosphoribosylanthranilate isomerase: KU54_015390.
Step 4: 1-(2-Carboxyphenylamino)-1-deoxy-D-ribulose 5-phosphate => Indoleglycerol phosphate. 1-(2-Carboxyphenylamino)-1-deoxy-D-ribulose 5-phosphate <=> Indoleglycerol phosphate + CO2 + H2O (R03508, EC 4.1.1.48). Catalysed by indole-3-glycerol phosphate synthase / phosphoribosylanthranilate isomerase: KU54_015390.
Step 5: Indoleglycerol phosphate => L-Tryptophan. L-Serine + Indoleglycerol phosphate <=> L-Tryptophan + D-Glyceraldehyde 3-phosphate + H2O (R02722, EC 4.2.1.20). Catalysed by tryptophan synthase alpha chain: KU54_015400; tryptophan synthase beta chain: KU54_015395.

Glycolysis, core module involving three-carbon compounds (module M00002, complete in this genome):
Step 1: Glycerone phosphate <=> D-Glyceraldehyde 3-phosphate. D-Glyceraldehyde 3-phosphate <=> Glycerone phosphate (R01015, EC 5.3.1.1). Catalysed by triosephosphate isomerase (TIM): KU54_000540.
Step 2: D-Glyceraldehyde 3-phosphate <=> 3-Phospho-D-glyceroyl phosphate. D-Glyceraldehyde 3-phosphate + Orthophosphate + NAD+ <=> 3-Phospho-D-glyceroyl phosphate + NADH + H+ (R01061, EC 1.2.1.12). Catalysed by glyceraldehyde 3-phosphate dehydrogenase (phosphorylating): KU54_012995, KU54_014170, KU54_015775.
Step 3: 3-Phospho-D-glyceroyl phosphate <=> 3-Phospho-D-glycerate. ATP + 3-Phospho-D-glycerate <=> ADP + 3-Phospho-D-glyceroyl phosphate (R01512, EC 2.7.2.3). Catalysed by phosphoglycerate kinase: KU54_004315.
Step 4: 3-Phospho-D-glycerate <=> 2-Phospho-D-glycerate. 2-Phospho-D-glycerate <=> 3-Phospho-D-glycerate (R01518, EC 5.4.2.11, 5.4.2.12). Catalysed by 2,3-bisphosphoglycerate-dependent phosphoglycerate mutase: gpmA (KU54_018440); 2,3-bisphosphoglycerate-independent phosphoglycerate mutase: KU54_000790; 2,3-bisphosphoglycerate-dependent phosphoglycerate mutase: KU54_022970.
Step 5: 2-Phospho-D-glycerate <=> Phosphoenolpyruvate. 2-Phospho-D-glycerate <=> Phosphoenolpyruvate + H2O (R00658, EC 4.2.1.11). Catalysed by enolase 1/2/3: eno (KU54_005460).
Step 6: Phosphoenolpyruvate => Pyruvate. ATP + Pyruvate <=> ADP + Phosphoenolpyruvate (R00200, EC 2.7.1.40). Catalysed by pyruvate kinase: KU54_009455, KU54_010750.

Ornithine biosynthesis, glutamate => ornithine (module M00028, complete in this genome):
Step 1: L-Glutamate => N-Acetyl-L-glutamate. Acetyl-CoA + L-Glutamate <=> CoA + N-Acetyl-L-glutamate (R00259, EC 2.3.1.1). Catalysed by amino-acid N-acetyltransferase: KU54_004995.
Step 2: N-Acetyl-L-glutamate => N-Acetyl-L-glutamate 5-phosphate. ATP + N-Acetyl-L-glutamate <=> ADP + N-Acetyl-L-glutamate 5-phosphate (R02649, EC 2.7.2.8). Catalysed by acetylglutamate kinase: KU54_026270.
Step 3: N-Acetyl-L-glutamate 5-phosphate => N-Acetyl-L-glutamate 5-semialdehyde. N-Acetyl-L-glutamate 5-semialdehyde + Orthophosphate + NADP+ <=> N-Acetyl-L-glutamate 5-phosphate + NADPH + H+ (R03443, EC 1.2.1.38). Catalysed by N-acetyl-gamma-glutamyl-phosphate reductase: KU54_026275.
Step 4: N-Acetyl-L-glutamate 5-semialdehyde => N-Acetylornithine. N-Acetylornithine + 2-Oxoglutarate <=> N-Acetyl-L-glutamate 5-semialdehyde + L-Glutamate (R02283, EC 2.6.1.11). Catalysed by acetylornithine/N-succinyldiaminopimelate aminotransferase: argD.
Step 5: N-Acetylornithine => L-Ornithine. N-Acetylornithine + H2O <=> Acetate + L-Ornithine (R00669, EC 3.5.1.16). Catalysed by acetylornithine deacetylase: KU54_026280.

Pentose phosphate pathway, non-oxidative phase, fructose-6P => ribose-5P (module M00007, complete in this genome):
Step 1: D-Fructose 6-phosphate + D-Glyceraldehyde 3-phosphate <=> D-Erythrose 4-phosphate + D-Xylulose 5-phosphate (R01067, EC 2.2.1.1). Catalysed by transketolase: KU54_004305, KU54_007035, KU54_018115, KU54_018120, KU54_019280, KU54_019285.
Step 2: D-Erythrose 4-phosphate + D-Fructose 6-phosphate <=> Sedoheptulose 7-phosphate + D-Glyceraldehyde 3-phosphate. Sedoheptulose 7-phosphate + D-Glyceraldehyde 3-phosphate <=> D-Erythrose 4-phosphate + D-Fructose 6-phosphate (R08575, EC 2.2.1.2). Catalysed by transaldolase: KU54_007040, KU54_022895.
Step 3: Sedoheptulose 7-phosphate + D-Glyceraldehyde 3-phosphate <=> D-Ribose 5-phosphate + D-Xylulose 5-phosphate (R01641, EC 2.2.1.1). Catalysed by transketolase: KU54_004305, KU54_007035, KU54_018115, KU54_018120, KU54_019280, KU54_019285.
Step 4: D-Xylulose 5-phosphate <=> D-Ribulose 5-phosphate. D-Ribulose 5-phosphate <=> D-Xylulose 5-phosphate (R01529, EC 5.1.3.1). Catalysed by ribulose-phosphate 3-epimerase: KU54_001845.
Step 5: D-Ribulose 5-phosphate <=> D-Ribose 5-phosphate. D-Ribose 5-phosphate <=> D-Ribulose 5-phosphate (R01056, EC 5.3.1.6). Catalysed by ribose 5-phosphate isomerase A: KU54_004350.

Serine biosynthesis, glycerate-3P => serine (module M00020, complete in this genome):
Step 1: 3-Phospho-D-glycerate <=> 3-Phosphonooxypyruvate. 3-Phospho-D-glycerate + NAD+ <=> 3-Phosphonooxypyruvate + NADH + H+ (R01513, EC 1.1.1.95). Catalysed by D-3-phosphoglycerate dehydrogenase / 2-oxoglutarate reductase: KU54_004360, KU54_019095, KU54_021525.
Step 2: 3-Phosphonooxypyruvate <=> O-Phospho-L-serine. O-Phospho-L-serine + 2-Oxoglutarate <=> 3-Phosphonooxypyruvate + L-Glutamate (R04173, EC 2.6.1.52). Catalysed by phosphoserine aminotransferase: KU54_017310.
Step 3: O-Phospho-L-serine => L-Serine. O-Phospho-L-serine + H2O <=> L-Serine + Orthophosphate (R00582, EC 3.1.3.3). Catalysed by phosphoserine phosphatase: serB (KU54_023005).

Phenylalanine biosynthesis, chorismate => phenylpyruvate => phenylalanine (module M00024, complete in this genome):
Step 1: Chorismate <=> Prephenate (R01715, EC 5.4.99.5). Catalysed by chorismate mutase / prephenate dehydratase: pheA (KU54_006425); chorismate mutase / prephenate dehydrogenase: tyrA (KU54_006415).
Step 2: Prephenate => Phenylpyruvate. Prephenate <=> Phenylpyruvate + H2O + CO2 (R01373, EC 4.2.1.51, 4.2.1.91). Catalysed by cyclohexadienyl dehydratase: KU54_006215; chorismate mutase / prephenate dehydratase: pheA.
Step 3: Phenylpyruvate => L-Phenylalanine. L-Phenylalanine + 2-Oxoglutarate <=> Phenylpyruvate + L-Glutamate (R00694, EC 2.6.1.1, 2.6.1.57, 2.6.1.9). Catalysed by aspartate aminotransferase: KU54_017210; histidinol-phosphate aminotransferase: KU54_008725; aromatic-amino-acid transaminase: KU54_014485, KU54_025195.

Tyrosine biosynthesis, chorismate => HPP => tyrosine (module M00025, complete in this genome):
Step 1: Chorismate => Prephenate. Reaction R01715 (pheA, tyrA), as in step 1 of module M00024.
Step 2: Prephenate => 3-(4-Hydroxyphenyl)pyruvate. Prephenate + NAD+ <=> 3-(4-Hydroxyphenyl)pyruvate + CO2 + NADH + H+ (R01728, EC 1.3.1.12). Catalysed by chorismate mutase / prephenate dehydrogenase: tyrA.
Step 3: 3-(4-Hydroxyphenyl)pyruvate => L-Tyrosine. L-Tyrosine + 2-Oxoglutarate <=> 3-(4-Hydroxyphenyl)pyruvate + L-Glutamate (R00734, EC 2.6.1.1, 2.6.1.57, 2.6.1.9). Catalysed by aspartate aminotransferase: KU54_017210; histidinol-phosphate aminotransferase: KU54_008725; aromatic-amino-acid transaminase: KU54_014485, KU54_025195.

Citrate cycle, first carbon oxidation, oxaloacetate => 2-oxoglutarate (module M00010, complete in this genome):
Step 1: Oxaloacetate + Acetyl-CoA => Citrate. Citrate + CoA <=> Acetyl-CoA + H2O + Oxaloacetate (R00351, EC 2.3.3.1). Catalysed by citrate synthase: gltA (KU54_018610), gltA (KU54_019955).
Step 2: Citrate => Isocitrate. Citrate <=> cis-Aconitate + H2O (R01325, EC 4.2.1.3). Catalysed by aconitate hydratase: KU54_015300; aconitate hydratase 2 / 2-methylisocitrate dehydratase: KU54_022265. Then: Isocitrate <=> cis-Aconitate + H2O (R01900, EC 4.2.1.3). Catalysed by aconitate hydratase: KU54_015300; aconitate hydratase 2 / 2-methylisocitrate dehydratase: KU54_022265. Alternatively: Citrate <=> Isocitrate (R01324, EC 4.2.1.3). Catalysed by aconitate hydratase: KU54_015300; aconitate hydratase 2 / 2-methylisocitrate dehydratase: KU54_022265.
Step 3: Isocitrate => 2-Oxoglutarate. Isocitrate + NADP+ <=> Oxalosuccinate + NADPH + H+ (R01899, EC 1.1.1.42). Catalysed by isocitrate dehydrogenase: KU54_016065. Then: Oxalosuccinate <=> 2-Oxoglutarate + CO2 (R00268, EC 1.1.1.42). Catalysed by isocitrate dehydrogenase: KU54_016065. Alternatively: Isocitrate + NADP+ <=> 2-Oxoglutarate + CO2 + NADPH + H+ (R00267, EC 1.1.1.42). Catalysed by isocitrate dehydrogenase: KU54_016065.

Proline biosynthesis, glutamate => proline (module M00015, complete in this genome):
Step 1: L-Glutamate => L-Glutamyl 5-phosphate. ATP + L-Glutamate <=> ADP + L-Glutamyl 5-phosphate (R00239, EC 2.7.2.11). Catalysed by glutamate 5-kinase: KU54_021390.
Step 2: L-Glutamyl 5-phosphate => L-Glutamate 5-semialdehyde. L-Glutamate 5-semialdehyde + Orthophosphate + NADP+ <=> L-Glutamyl 5-phosphate + NADPH + H+ (R03313, EC 1.2.1.41). Catalysed by glutamate-5-semialdehyde dehydrogenase: KU54_021395.
Step 3: L-Glutamate 5-semialdehyde => (S)-1-Pyrroline-5-carboxylate. L-Glutamate 5-semialdehyde <=> (S)-1-Pyrroline-5-carboxylate + H2O (R03314). Non-enzymatic.
Step 4: (S)-1-Pyrroline-5-carboxylate => L-Proline. L-Proline + NADP+ <=> (S)-1-Pyrroline-5-carboxylate + NADPH + H+ (R01251, EC 1.5.1.2). Catalysed by pyrroline-5-carboxylate reductase: KU54_021130.

Arginine biosynthesis, ornithine => arginine (module M00844, complete in this genome):
Step 1: Carbamoyl phosphate + L-Ornithine => L-Citrulline. Carbamoyl phosphate + L-Ornithine <=> Orthophosphate + L-Citrulline (R01398, EC 2.1.3.3). Catalysed by ornithine carbamoyltransferase: KU54_023970.
Step 2: L-Citrulline + L-Aspartate => N-(L-Arginino)succinate. ATP + L-Citrulline + L-Aspartate <=> AMP + Diphosphate + N-(L-Arginino)succinate (R01954, EC 6.3.4.5). Catalysed by argininosuccinate synthase: KU54_002815.
Step 3: N-(L-Arginino)succinate => L-Arginine + Fumarate. N-(L-Arginino)succinate <=> Fumarate + L-Arginine (R01086, EC 4.3.2.1). Catalysed by argininosuccinate lyase: KU54_026265.

Cysteine biosynthesis, serine => cysteine (module M00021, complete in this genome):
Step 1: L-Serine => O-Acetyl-L-serine. L-Serine + Acetyl-CoA <=> O-Acetyl-L-serine + CoA (R00586, EC 2.3.1.30). Catalysed by serine O-acetyltransferase: cysE (KU54_000815).
Step 2: O-Acetyl-L-serine + Hydrogen sulfide => L-Cysteine. O-Acetyl-L-serine + Hydrogen sulfide <=> L-Cysteine + Acetate (R00897, EC 2.5.1.47). Catalysed by cysteine synthase: KU54_007240, KU54_020720.

Cysteine biosynthesis, homocysteine + serine => cysteine (module M00338, complete in this genome):
Step 1: L-Serine + L-Homocysteine => L-Cystathionine. L-Serine + L-Homocysteine <=> L-Cystathionine + H2O (R01290, EC 4.2.1.22). Catalysed by cystathionine beta-synthase: KU54_003735.
Step 2: L-Cystathionine => L-Cysteine. L-Cystathionine + H2O <=> L-Cysteine + Ammonia + 2-Oxobutanoate (R01001, EC 4.4.1.1). Catalysed by cystathionine gamma-lyase: KU54_003730.

Cysteine biosynthesis, methionine => cysteine (module M00609, partly present):
Step 1: L-Methionine => S-Adenosyl-L-methionine. Orthophosphate + Diphosphate + S-Adenosyl-L-methionine <=> ATP + L-Methionine + H2O (R00177, EC 2.5.1.6). Catalysed by S-adenosylmethionine synthetase: KU54_004200.
Step 2: S-Adenosyl-L-methionine => S-Adenosyl-L-homocysteine. Reaction R10404. No gene is listed for this step.
Step 3: S-Adenosyl-L-homocysteine => S-Ribosyl-L-homocysteine. S-Adenosyl-L-homocysteine + H2O <=> S-Ribosyl-L-homocysteine + Adenine (R00194, EC 3.2.2.9). Catalysed by adenosylhomocysteine nucleosidase: KU54_021975.
Step 4: S-Ribosyl-L-homocysteine => L-Homocysteine. S-Ribosyl-L-homocysteine <=> (S)-4,5-Dihydroxypentane-2,3-dione + L-Homocysteine (R01291, EC 4.4.1.21). Catalysed by S-ribosylhomocysteine lyase: KU54_006010.
Step 5: L-Homocysteine => L-Cystathionine. Reaction R10305. No gene is listed for this step.
Step 6: L-Cystathionine => L-Cysteine. Reaction R01001 (KU54_003730), as in step 2 of module M00338.

Isoleucine biosynthesis, pyruvate => 2-oxobutanoate (module M00535, partly present):
Step 1: Pyruvate => (R)-2-Methylmalate. Reaction R07399. No gene is listed for this step.
Step 2: (R)-2-Methylmalate => 2-Methylmaleate. (R)-2-Methylmalate <=> 2-Methylmaleate + H2O (R03896, EC 4.2.1.35). Catalysed by 3-isopropylmalate/(R)-2-methylmalate dehydratase large subunit: KU54_022515; 3-isopropylmalate/(R)-2-methylmalate dehydratase small subunit: leuD (KU54_022520).
Step 3: 2-Methylmaleate => D-erythro-3-Methylmalate. 2-Methylmaleate + H2O <=> D-erythro-3-Methylmalate (R03898, EC 4.2.1.35). Catalysed by 3-isopropylmalate/(R)-2-methylmalate dehydratase large subunit: KU54_022515; 3-isopropylmalate/(R)-2-methylmalate dehydratase small subunit: leuD.
Step 4: D-erythro-3-Methylmalate => 2-Oxobutanoate. 2-Oxobutanoate + CO2 + NADH + H+ <=> D-erythro-3-Methylmalate + NAD+ (R00994, EC 1.1.1.85). Catalysed by 3-isopropylmalate dehydrogenase: KU54_022510.

Formaldehyde assimilation, ribulose monophosphate pathway (module M00345, partly present):
Step 1: D-Ribulose 5-phosphate + Formaldehyde <=> D-arabino-Hex-3-ulose 6-phosphate. Reaction R05338. No gene is listed for this step.
Step 2: D-arabino-Hex-3-ulose 6-phosphate <=> D-Fructose 6-phosphate. Reaction R05339. No gene is listed for this step.
Step 3: D-Fructose 6-phosphate <=> D-Fructose 1,6-bisphosphate. ATP + D-Fructose 6-phosphate <=> ADP + D-Fructose 1,6-bisphosphate (R00756, EC 2.7.1.11). Catalysed by 6-phosphofructokinase 1: KU54_026400, KU54_026555; 6-phosphofructokinase 2: KU54_010475.
Step 4: D-Fructose 1,6-bisphosphate <=> D-Glyceraldehyde 3-phosphate. D-Fructose 1,6-bisphosphate <=> Glycerone phosphate + D-Glyceraldehyde 3-phosphate (R01068, EC 4.1.2.13). Catalysed by fructose-bisphosphate aldolase, class II: KU54_004320, KU54_021030, KU54_026540; fructose-bisphosphate aldolase, class I: KU54_008350.

Further reactions:
  N-Acetyl-L-citrulline => L-Citrulline. N-Acetyl-L-citrulline + H2O <=> Acetate + L-Citrulline (R09107, EC 3.5.1.16). Catalysed by acetylornithine deacetylase: KU54_026280.
  L-Threonine => 2-Oxobutanoate. L-Threonine <=> 2-Oxobutanoate + Ammonia (R00996, EC 4.3.1.19). Catalysed by threonine dehydratase: KU54_009870, KU54_025805.
  O-Phospho-L-homoserine => L-Threonine. O-Phospho-L-homoserine + H2O <=> L-Threonine + Orthophosphate (R01466, EC 4.2.3.1). Catalysed by threonine synthase: KU54_022915.
  Prephenate => L-Arogenate. Oxaloacetate + L-Arogenate <=> L-Aspartate + Prephenate (R01731, EC 2.6.1.57). Catalysed by aromatic-amino-acid transaminase: KU54_014485, KU54_025195.
  L-Arogenate => L-Phenylalanine. L-Arogenate <=> L-Phenylalanine + H2O + CO2 (R00691, EC 4.2.1.51, 4.2.1.91). Catalysed by cyclohexadienyl dehydratase: KU54_006215; chorismate mutase / prephenate dehydratase: pheA.
  D-Ribose 5-phosphate => 5-Phospho-alpha-D-ribose 1-diphosphate. ATP + D-Ribose 5-phosphate <=> AMP + 5-Phospho-alpha-D-ribose 1-diphosphate (R01049, EC 2.7.6.1). Catalysed by ribose-phosphate pyrophosphokinase: KU54_010170.
  L-Aspartate 4-semialdehyde => L-2,4-Diaminobutanoate. L-Glutamate + L-Aspartate 4-semialdehyde <=> 2-Oxoglutarate + L-2,4-Diaminobutanoate (R06977, EC 2.6.1.76). Catalysed by diaminobutyrate-2-oxoglutarate transaminase: KU54_012465.
  3-Methyl-2-oxobutanoic acid => alpha-Isopropylmalate. alpha-Isopropylmalate + CoA <=> Acetyl-CoA + 3-Methyl-2-oxobutanoic acid + H2O (R01213, EC 2.3.3.13). Catalysed by 2-isopropylmalate synthase: KU54_006020, KU54_022505.
  alpha-Isopropylmalate => (2R,3S)-3-Isopropylmalate. (2R,3S)-3-Isopropylmalate <=> alpha-Isopropylmalate (R10170, EC 4.2.1.33). Catalysed by 3-isopropylmalate/(R)-2-methylmalate dehydratase large subunit: KU54_022515; 3-isopropylmalate/(R)-2-methylmalate dehydratase small subunit: leuD.
  (2R,3S)-3-Isopropylmalate => 4-Methyl-2-oxopentanoate. (2R,3S)-3-Isopropylmalate + NAD+ <=> 4-Methyl-2-oxopentanoate + CO2 + NADH + H+ (R10052, EC 1.1.1.85). Catalysed by 3-isopropylmalate dehydrogenase: KU54_022510.
  L-Aspartate <=> Oxaloacetate. L-Aspartate + 2-Oxoglutarate <=> Oxaloacetate + L-Glutamate (R00355, EC 2.6.1.1). Catalysed by aspartate aminotransferase: KU54_017210.
  L-Aspartate => L-Asparagine. ATP + L-Aspartate + Ammonia <=> AMP + Diphosphate + L-Asparagine (R00483, EC 6.3.1.1). Catalysed by aspartate--ammonia ligase: KU54_026780.
  L-Aspartate => L-Asparagine. ATP + L-Aspartate + L-Glutamine + H2O <=> AMP + Diphosphate + L-Asparagine + L-Glutamate (R00578, EC 6.3.5.4). Catalysed by asparagine synthase (glutamine-hydrolysing): asnB (KU54_018790).
  L-Glutamate => L-Glutamine. ATP + L-Glutamate + Ammonia <=> ADP + Orthophosphate + L-Glutamine (R00253, EC 6.3.1.2). Catalysed by glutamine synthetase: glnA (KU54_026640).
  L-Glutamine => L-Glutamate. 2 L-Glutamate + NADP+ <=> L-Glutamine + 2-Oxoglutarate + NADPH + H+ (R00114, EC 1.4.1.13). Catalysed by glutamate synthase (NADPH) large chain: gltB (KU54_002590); glutamate synthase (NADPH) small chain: KU54_002585.
  L-Threonine <=> Glycine. L-Threonine <=> Glycine + Acetaldehyde (R00751, EC 4.1.2.48). Catalysed by threonine aldolase: KU54_017480.
  Glycine <=> L-Serine. 5,10-Methylenetetrahydrofolate + Glycine + H2O <=> Tetrahydrofolate + L-Serine (R00945, EC 2.1.2.1). Catalysed by glycine hydroxymethyltransferase: KU54_006660.
  L-Serine => Pyruvate. L-Serine <=> Pyruvate + Ammonia (R00220, EC 4.3.1.17, 4.3.1.19). Catalysed by L-serine dehydratase: KU54_005375, KU54_009675; threonine dehydratase: KU54_009870, KU54_025805.
  2-Oxoglutarate <=> L-Glutamate. L-Alanine + 2-Oxoglutarate <=> Pyruvate + L-Glutamate (R00258, EC 2.6.1.2). Catalysed by alanine-synthesizing transaminase: KU54_007665.
  (S)-1-Pyrroline-5-carboxylate => L-Proline. L-Proline + NAD+ <=> (S)-1-Pyrroline-5-carboxylate + NADH + H+ (R01248, EC 1.5.1.2). Catalysed by pyrroline-5-carboxylate reductase: KU54_021130.
  O-Phospho-L-serine => L-Cysteine. O-Phospho-L-serine + Hydrogen sulfide <=> L-Cysteine + Orthophosphate (R07274, EC 2.5.1.47). Catalysed by cysteine synthase: KU54_007240, KU54_020720.
  O-Acetyl-L-serine => S-Sulfo-L-cysteine. O-Acetyl-L-serine + Thiosulfate <=> S-Sulfo-L-cysteine + Acetate (R03132, EC 2.5.1.144). Catalysed by S-sulfo-L-cysteine synthase (O-acetyl-L-serine-dependent): cysM (KU54_007195).
  L-Histidinol => L-Histidine. L-Histidinol + 2 NAD+ + H2O <=> L-Histidine + 2 NADH + 2 H+ (R01158, EC 1.1.1.23). Catalysed by histidinol dehydrogenase: hisD.
  L-Leucine <=> 4-Methyl-2-oxopentanoate. L-Leucine + 2-Oxoglutarate <=> 4-Methyl-2-oxopentanoate + L-Glutamate (R01090, EC 2.6.1.42). Catalysed by branched-chain amino acid aminotransferase: KU54_025795.

Modules complete in this genome:
  Valine/isoleucine biosynthesis, pyruvate => valine / 2-oxobutanoate => isoleucine (M00019)
  Serine biosynthesis, glycerate-3P => serine (M00020)
  Cysteine biosynthesis, serine => cysteine (M00021)
  Shikimate pathway, phosphoenolpyruvate + erythrose-4P => chorismate (M00022)
  Tryptophan biosynthesis, chorismate => tryptophan (M00023)
  Phenylalanine biosynthesis, chorismate => phenylpyruvate => phenylalanine (M00024)
  Tyrosine biosynthesis, chorismate => HPP => tyrosine (M00025)
  Histidine biosynthesis, PRPP => histidine (M00026)
  Ornithine biosynthesis, glutamate => ornithine (M00028)
  Cysteine biosynthesis, homocysteine + serine => cysteine (M00338)
  Citrate cycle, first carbon oxidation, oxaloacetate => 2-oxoglutarate (M00010)
  Glycolysis, core module involving three-carbon compounds (M00002)
  PRPP biosynthesis, ribose-5P => PRPP (M00005)
  Pentose phosphate pathway, non-oxidative phase, fructose-6P => ribose-5P (M00007)
  Proline biosynthesis, glutamate => proline (M00015)
  Lysine biosynthesis, succinyl-DAP pathway, aspartate => lysine (M00016)
  Methionine biosynthesis, aspartate => homoserine => methionine (M00017)
  Threonine biosynthesis, aspartate => homoserine => threonine (M00018)
  Isoleucine biosynthesis, threonine => 2-oxobutanoate => isoleucine (M00570)
  Leucine biosynthesis, 2-oxoisovalerate => 2-oxoisocaproate (M00432)
  Arginine biosynthesis, ornithine => arginine (M00844)
